One subsystem of SRR9205629.asm1 (Gibbons-Lab/2021_microbiome_course_data), a genome-scale metabolic model of an organism or community that the file does not name: 28 reactions and 38 genes.
The model file names no subsystems; reactions are grouped by the subsystem or pathway that their identifiers have in BiGG, VMH, KEGG or MetaCyc, so a group may be only a fragment of its pathway.

1. ATP synthase (four protons for one ATP) (periplasm), EC 3.6.3.14
   ADP [cytosol] + 4 H+ [periplasm] + Phosphate [cytosol] <-> ATP [cytosol] + H2O [cytosol] + 3 H+ [cytosol]
   Genes: (k141_59_44 and k141_59_51) or (k141_59_51 and k141_59_52) or (k141_59_44 and k141_59_47 and k141_59_51) or (k141_59_44 and k141_59_47 and k141_59_49 and k141_59_51)

2. Calcium transport via ABC system, EC 3.6.3.8
   ATP [cytosol] + Calcium [extracellular space] + H2O [cytosol] -> ADP [cytosol] + Calcium [cytosol] + H+ [cytosol] + Phosphate [cytosol]
   Genes: k141_24_60

3. Ubiquinol   cytochrome c reductase
   2 Ferricytochrome c C42H52FeN8O6S2 [cytosol] + 2 H+ [cytosol] + Ubiquinol-8 [cytosol] -> 2 Ferrocytochrome c C42H53FeN8O6S2 [cytosol] + 2 H+ [periplasm] + Ubiquinone-8 [cytosol]

4. Cytochrome oxidase bd (ubiquinol-8: 2 protons)
   2 H+ [cytosol] + 0.5 O2 [cytosol] + Ubiquinol-8 [cytosol] -> H2O [cytosol] + 2 H+ [extracellular space] + Ubiquinone-8 [cytosol]
   Genes: k141_19_13

5. Cytochrome oxidase bd (ubiquinol-8: 2 protons) (periplasm)
   2 H+ [cytosol] + 0.5 O2 [cytosol] + Ubiquinol-8 [cytosol] -> H2O [cytosol] + 2 H+ [periplasm] + Ubiquinone-8 [cytosol]
   Genes: k141_19_13

6. Hydrogenase (ubiquinone-8: 2 protons) (periplasm)
   Hydrogen [cytosol] + 2 H+ [cytosol] + Ubiquinone-8 [cytosol] -> 2 H+ [periplasm] + Ubiquinol-8 [cytosol]
   Genes: k141_7_25

7. D-lactate dehydrogenase
   D-Lactate + Ubiquinone-8 -> Pyruvate + Ubiquinol-8  (cytosol)
   Genes: k141_52_31

8. Pyruvate oxidase
   H2O + Pyruvate + Ubiquinone-8 -> Acetate + CO2 + Ubiquinol-8  (cytosol)
   Genes: k141_11_43

9. L-Lactate dehydrogenase (ubiquinone), EC 1.1.2.3
   L-Lactate + Ubiquinone-8 -> Pyruvate + Ubiquinol-8  (cytosol)
   Genes: k141_23_255

10. NADH dehydrogenase (ubiquinone-8 & 3 protons) (periplasm), EC 1.6.5.3
   4 H+ [cytosol] + NADH [cytosol] + Ubiquinone-8 [cytosol] -> 3 H+ [periplasm] + NAD+ [cytosol] + Ubiquinol-8 [cytosol]
   Genes: (k141_7_24 and k141_7_25 and k141_7_26 and k141_7_27 and k141_7_29 and k141_7_31) or (k141_7_24 and k141_7_25 and k141_7_26 and k141_7_27 and k141_7_29 and k141_7_31 and k141_7_33) or (k141_7_24 and k141_7_25 and k141_7_26 and k141_7_29 and k141_7_30 and k141_7_31 and k141_7_33)

11. NADH dehydrogenase (ubiquinone-8 )
   H+ + NADH + Ubiquinone-8 -> NAD+ + Ubiquinol-8  (cytosol)
   Genes: k141_68_200 or k141_7_33 or (k141_7_25 and k141_7_26 and k141_7_27 and k141_7_29 and k141_7_31 and k141_7_32)

12. NAD transhydrogenase, EC 1.6.1.1, 1.6.1.2, 1.6.1.3
   NAD+ + NADPH -> NADH + NADP+  (cytosol)
   Genes: k141_67_45 or k141_67_60

13. Nitrite Reductase (NADH), EC 1.7.1.15, 1.7.1.4
   5 H+ + 3 NADH + Nitrite -> 2 H2O + 3 NAD+ + Ammonium  (cytosol)
   Genes: k141_6_26

14. Polyphosphate kinase
   ATP + Phosphate -> ADP + Diphosphate  (cytosol)
   Genes: k141_11_58 or k141_23_141 or k141_80_113

15. Polyphosphate kinase
   ATP + Diphosphate -> ADP + Inorganic triphosphate  (cytosol)
   Genes: k141_11_58 or k141_23_141 or k141_80_113

16. Quinol monooxygenase (Ubiquinol-8)
   2 O2 + Ubiquinol-8 -> 2 H+ + 2 Superoxide anion + Ubiquinone-8  (cytosol)

17. Succinate dehyrdogenase
   FADH2 + Ubiquinone-8 -> FAD + Ubiquinol-8  (cytosol)
   Genes: k141_11_28

18. Succinate dehydrogenase (irreversible)
   Ubiquinone-8 + Succinate -> Fumarate + Ubiquinol-8  (cytosol)
   Genes: k141_15_62 or (k141_15_18 and k141_15_62)

19. NAD(P) transhydrogenase (periplasm), EC 1.6.1.1
   2 H+ [periplasm] + NADH [cytosol] + NADP+ [cytosol] -> 2 H+ [cytosol] + NAD+ [cytosol] + NADPH [cytosol]
   Genes: k141_67_60

20. Thioredoxin reductase (NADPH), EC 1.6.4.5, 1.8.1.9
   H+ + NADPH + Oxidized thioredoxin -> NADP+ + Reduced thioredoxin  (cytosol)
   Genes: k141_60_82 or k141_65_45 or k141_68_36 or k141_79_48 or k141_80_140 or (k141_60_82 and k141_65_45) or (k141_60_82 and k141_68_36) or (k141_60_82 and k141_68_36 and k141_79_63)

21. Cytochrome oxidase bd (menaquinol-8: 2 protons) (periplasm)
   2 H+ [cytosol] + Menaquinol 8 [cytosol] + 0.5 O2 [cytosol] -> H2O [cytosol] + 2 H+ [periplasm] + Menaquinone 8 [cytosol]
   Genes: k141_19_13 or (k141_17_80 and k141_19_13 and k141_72_24)

22. L-Lactate dehydrogenase (menaquinone), EC 1.1.2.3
   L-Lactate + Menaquinone 8 -> Menaquinol 8 + Pyruvate  (cytosol)
   Genes: k141_23_255

23. NADH dehydrogenase (menaquinone-8 & 0 protons)
   H+ + Menaquinone 8 + NADH -> Menaquinol 8 + NAD+  (cytosol)
   Genes: k141_68_200 or (k141_7_24 and k141_7_25 and k141_7_26 and k141_7_27 and k141_7_31) or (k141_7_25 and k141_7_26 and k141_7_27 and k141_7_29 and k141_7_31 and k141_7_32)

24. NADH dehydrogenase (menaquinone-8 & 3 protons) (periplasm), EC 1.6.5.3
   4 H+ [cytosol] + Menaquinone 8 [cytosol] + NADH [cytosol] -> 3 H+ [periplasm] + Menaquinol 8 [cytosol] + NAD+ [cytosol]
   Genes: (k141_7_24 and k141_7_25 and k141_7_26 and k141_7_27 and k141_7_29 and k141_7_31) or (k141_7_24 and k141_7_25 and k141_7_26 and k141_7_27 and k141_7_29 and k141_7_31 and k141_7_33)

25. NADPH Quinone Reductase (Menaquinone-8)
   H+ + Menaquinone 8 + NADPH -> Menaquinol 8 + NADP+  (cytosol)
   Genes: k141_60_106

26. NADH dehydrogenase (demethylmenaquinone-8 & 3 protons) (periplasm), EC 1.6.5.3
   2-Demethylmenaquinone 8 [cytosol] + 4 H+ [cytosol] + NADH [cytosol] -> 2-Demethylmenaquinol 8 [cytosol] + 3 H+ [periplasm] + NAD+ [cytosol]
   Genes: (k141_7_24 and k141_7_25 and k141_7_26 and k141_7_27 and k141_7_29 and k141_7_31) or (k141_7_24 and k141_7_25 and k141_7_26 and k141_7_27 and k141_7_29 and k141_7_31 and k141_7_33)

27. Tetrathionate Dehydrogenase Demethylmenaquinol 8 periplasm
   2-Demethylmenaquinol 8 [cytosol] + Tetrathionate [periplasm] -> 2-Demethylmenaquinone 8 [cytosol] + 2 H+ [periplasm] + 2 Thiosulfate [periplasm]

28. NADH dehydrogenase (demethylmenaquinone-8 & 0 protons)
   2-Demethylmenaquinone 8 + H+ + NADH -> 2-Demethylmenaquinol 8 + NAD+  (cytosol)
   Genes: k141_68_200 or (k141_7_24 and k141_7_25 and k141_7_26 and k141_7_27 and k141_7_31) or (k141_7_25 and k141_7_26 and k141_7_27 and k141_7_29 and k141_7_31 and k141_7_32)

Genes: k141_59_44, k141_59_51, k141_59_52, k141_59_47, k141_59_49, k141_24_60, k141_19_13, k141_17_80, k141_72_24, k141_7_25, k141_52_31, k141_23_255, k141_68_200, k141_7_24, k141_7_26, k141_7_27, k141_7_31, k141_7_29, k141_7_32, k141_7_33, k141_7_30, k141_60_106, k141_67_45, k141_67_60, k141_6_26, k141_11_43, k141_11_58, k141_23_141, k141_80_113, k141_11_28, k141_15_62, k141_15_18, k141_60_82, k141_65_45, k141_68_36, k141_79_48, k141_80_140, k141_79_63

Subsystem: Oxidative Phosphorylation